One subsystem of AGORA2 Lachnoclostridium nov ERR2230132, a genome-scale metabolic model of Lachnoclostridium nov ERR2230132, version 2.01: 13 reactions and 10 genes.
Reactions are grouped by the subsystem they have in other AGORA2 strains.

reaction | equation | compartment | EC | gene rule | PMID
Amylomaltase (maltotriose) | Maltose + maltotriose → D-glucose + Maltotetraose | cytoplasm | 2.4.1.25 | ERR2230132.contigs.RAST.CDS.1174 | -
beta-glucosidase (methyl-alpha-D-glucoside) | H2O + alpha-Methyl-D-glucoside ⇌ D-glucose + methanol | cytoplasm | 3.2.1.21 | ERR2230132.contigs.RAST.CDS.2562 or ERR2230132.contigs.RAST.CDS.1847 | -
beta-glucosidase | H2O + beta-Methylglucoside ⇌ D-glucose + methanol | cytoplasm | 3.2.1.21 | ERR2230132.contigs.RAST.CDS.1847 or ERR2230132.contigs.RAST.CDS.2562 | -
Amylomaltase (maltotetraose) | Maltose + Maltotetraose → D-glucose + maltopentaose | cytoplasm | 2.4.1.25 | ERR2230132.contigs.RAST.CDS.1174 | -
Amylomaltase (maltopentaose) | Maltose + maltopentaose → D-glucose + Maltohexaose | cytoplasm | 2.4.1.25 | ERR2230132.contigs.RAST.CDS.1174 | -
Amylomaltase (maltohexaose) | Maltose + Maltohexaose → D-glucose + maltoheptaose | cytoplasm | 2.4.1.25 | ERR2230132.contigs.RAST.CDS.1174 | -
1,4-beta-D-Glucan glucohydrolase | cellobiose + H2O → 2 D-glucose | cytoplasm | 3.2.1.21 | ERR2230132.contigs.RAST.CDS.2562 or ERR2230132.contigs.RAST.CDS.1847 | -
glycogen synthase (ADPGlc) | ADP alpha-D-glucoside(2-) → ADP + Glycogen + H+ | cytoplasm | 2.4.1.21 | ERR2230132.contigs.RAST.CDS.3120 | -
glycogen phosphorylase | Glycogen + phosphate → D-Glucose 1-phosphate | cytoplasm | - | ERR2230132.contigs.RAST.CDS.3414 | -
Glucose-1-phosphate cytidylyltransferase (EC 2.7.7.33) | CTP + D-Glucose 1-phosphate + H+ ⇌ CDPglucose + Diphosphate | cytoplasm | 2.7.7.33 | ERR2230132.contigs.RAST.CDS.1602 or ERR2230132.contigs.RAST.CDS.1903 | -
Alpha-Glucosidase | H2O + Maltose → 2 D-glucose | cytoplasm | 3.2.1.20 | ERR2230132.contigs.RAST.CDS.269 | -
maltose-6-phosphate hydrolase | H2O + Maltose 6-phosphate → D-Glucose 6-phosphate + D-glucose | cytoplasm | 3.2.1.122 | ERR2230132.contigs.RAST.CDS.3482 | -
trehalose-6-phosphate hydrolase | H2O + alpha,alpha-Trehalose 6-phosphate → D-Glucose 6-phosphate + D-glucose | cytoplasm | 3.2.1.93 | ERR2230132.contigs.RAST.CDS.2178 | -

Subsystem: Starch and sucrose metabolism